One subsystem of AGORA2 Haemophilus haemolyticus M19501, a genome-scale metabolic model of Haemophilus haemolyticus M19501, version 2.01: 13 reactions and 8 genes.
Reactions are grouped by the subsystem they have in other AGORA2 strains.

reaction | equation | compartment | EC | gene rule | PMID
Cytosine Deaminase | cytosine + Water + proton → Ammonium + uracil | cytoplasm | 3.5.4.1 | g.23309.CDS.220 | -
Pyrimidine-Nucleoside Phosphorylase (Uracil) | hydrogenphosphate + Uridine ⇌ alpha-D-Ribose 1-phosphate + uracil | cytoplasm | 2.4.2.2, 2.4.2.3 | g.23309.CDS.1716 | -
dCTP aminohydrolase (dUMP-forming) | dCTP + 2 Water → dUMP + Ammonium + Diphosphate | cytoplasm | - | g.23309.CDS.1154 | -
5-Nucleotidase (dUMP) | dUMP + Water → Deoxyuridine + hydrogenphosphate | cytoplasm | 3.1.3.5, 3.1.3.89 | g.23309.CDS.15 or g.23309.CDS.141 | -
DUTP Diphosphatase | dUTP + Water → dUMP + proton + Diphosphate | cytoplasm | 3.6.1.-, 3.6.1.23, 3.6.1.9 | g.23309.CDS.302 | -
5-Methylcytosine aminohydrolase | 5-Methylcytosine + Water + proton → Ammonium + Thymine | cytoplasm | 3.5.4.1 | g.23309.CDS.220 | -
5-Nucleotidase (dCMP) | dCMP + Water → Deoxycytidine + hydrogenphosphate | cytoplasm | 3.1.3.5, 3.1.3.89 | g.23309.CDS.15 | -
Deoxycytidine Deaminase | Deoxycytidine + Water + proton → Deoxyuridine + Ammonium | cytoplasm | 3.5.4.5 | g.23309.CDS.1154 or g.23309.CDS.901 | -
5-Nucleotidase (CMP) | CMP + Water → Cytidine + hydrogenphosphate | cytoplasm | 3.1.3.5, 3.1.3.91 | g.23309.CDS.15 | -
Cytidine Deaminase | Cytidine + Water + proton → Ammonium + Uridine | cytoplasm | 3.5.4.5 | g.23309.CDS.1154 or g.23309.CDS.901 | -
5-Nucleotidase (dTMP) | dTMP + Water → hydrogenphosphate + Thymidine | cytoplasm | 3.1.3.35, 3.1.3.5, 3.1.3.89 | g.23309.CDS.15 | -
P1,P4-Bis(5-nucleosyl)-tetraphosphate nucleotidohydrolase | Water + P1,P4-Bis(5-uridyl) tetraphosphate; UppppU ⇌ 2 proton + UMP + UTP | cytoplasm | 3.6.1.17 | g.23309.CDS.582 | -
5-Nucleotidase (UMP) | Water + UMP → hydrogenphosphate + Uridine | cytoplasm | 3.1.3.5 | g.23309.CDS.15 | -

Subsystem: Pyrimidine catabolism